# Cardiolipin Biosynthesis CL(16:0/20:5(5Z,8Z,11Z,14Z,17Z)/16:0/20:4(5Z,8Z,11Z,14Z)) (SMP0207570)

Organism: Homo sapiens
Category: Metabolic

## Description
Cardiolipin (CL) is an important component of the inner mitochondrial membrane where it constitutes about 20% of the total lipid composition. It is essential for the optimal function of numerous enzymes that are involved in mitochondrial energy metabolism (Wikipedia). Cardiolipin biosynthesis occurs mainly in the mitochondria, but there also exists an alternative synthesis route for CDP-diacylglycerol that takes place in the endoplasmic reticulum. This second route may supplement this pathway. All membrane-localized enzymes are coloured dark green in the image. First, dihydroxyacetone phosphate (or glycerone phosphate) from glycolysis is used by the cytosolic enzyme glycerol-3-phosphate dehydrogenase [NAD(+)] to synthesize sn-glycerol 3-phosphate. Second, the mitochondrial outer membrane enzyme glycerol-3-phosphate acyltransferase esterifies an acyl-group to the sn-1 position of sn-glycerol 3-phosphate to form 1-acyl-sn-glycerol 3-phosphate (lysophosphatidic acid or LPA). Third, the enzyme 1-acyl-sn-glycerol-3-phosphate acyltransferase converts LPA into phosphatidic acid (PA or 1,2-diacyl-sn-glycerol 3-phosphate) by esterifying an acyl-group to the sn-2 position of the glycerol backbone. PA is then transferred to the inner mitochondrial membrane to continue cardiolipin synthesis. Fourth, magnesium-dependent phosphatidate cytidylyltransferase catalyzes the conversion of PA into CDP-diacylglycerol. Fifth, CDP-diacylglycerol--glycerol-3-phosphate 3-phosphatidyltransferase synthesizes phosphatidylglycerophosphate (PGP). Sixth, phosphatidylglycerophosphatase and protein-tyrosine phosphatase dephosphorylates PGP to form phosphatidylglycerol (PG). Last, cardiolipin synthase catalyzes the synthesis of cardiolipin by transferring a phosphatidyl group from a second CDP-diacylglycerol to PG. It requires a divalent metal cation cofactor.

## Reactions among these elements
1. Dihydroxyacetone phosphate + NADH => Glycerol 3-phosphate + NAD; catalyst: Glycerol-3-phosphate dehydrogenase [NAD(+)], cytoplasmic (GPD1)
2. CDP-DG(16:0/20:5(5Z,8Z,11Z,14Z,17Z)) + Glycerol 3-phosphate => PGP(16:0/20:5(5Z,8Z,11Z,14Z,17Z)) + Cytidine monophosphate; catalyst: CDP-diacylglycerol--glycerol-3-phosphate 3-phosphatidyltransferase, mitochondrial
3. LysoPA(16:0/0:0) + Eicosapentaenoyl-CoA => Coenzyme A + PA(16:0/20:5(5Z,8Z,11Z,14Z,17Z)); catalyst: 1-Acyl-sn-glycerol-3-phosphate acyltransferase epsilon

## Proteins
Glycerol-3-phosphate dehydrogenase [NAD(+)], cytoplasmic (GPD1, P21695); 1-Acyl-sn-glycerol-3-phosphate acyltransferase epsilon (AGPAT5, Q9NUQ2); Phosphatidate cytidylyltransferase 2 (CDS2, O95674); CDP-diacylglycerol--glycerol-3-phosphate 3-phosphatidyltransferase, mitochondrial (PGS1, Q32NB8); Phosphatidylglycerophosphatase and protein-tyrosine phosphatase 1 (PTPMT1, Q8WUK0); Cardiolipin synthase (CRLS1, Q9UJA2); Glycerol-3-phosphate acyltransferase

## Genes in the diagram
GPAM

## Metabolites
CDP-DG(16:0/20:4(5Z,8Z,11Z,14Z)); CDP-DG(16:0/20:5(5Z,8Z,11Z,14Z,17Z)); Coenzyme A; Cytidine monophosphate; Cytidine triphosphate; Dihydroxyacetone phosphate; Eicosapentaenoyl-CoA; Glycerol 3-phosphate; Hydrogen Ion; LysoPA(16:0/0:0); NAD; NADH; PA(16:0/20:5(5Z,8Z,11Z,14Z,17Z)); PG(16:0/16:0); PGP(16:0/20:5(5Z,8Z,11Z,14Z,17Z)); Phosphate; Pyrophosphate; Water

## References
PMID 16678169, PMID 21173190, PMID 22409430, PMID 16460752, PMID 24549054, PMID 7772607, PMID 14702039, PMID 17974005